One subsystem of Path2Models BMID000000140412, a genome-scale metabolic model of Escherichia coli O7:K1 (strain IAI39 / ExPEC): 5 reactions and 10 genes.
The model assigns no subsystems; reactions are grouped by the KEGG pathway of their KEGG reaction, so a group may be only a fragment of its pathway. Arrows are two-way because the pipeline did not curate directions.

reaction | equation | compartment | EC | gene rule | PMID
L-lysine carboxy-lyase (cadaverine-forming) | H(+) + L-lysinium(1+) <=> CO(2) + cadaverine | intracellular | 4.1.1.18 | ECIAI39_0189 or ECIAI39_4560 or MetaCyc_GJ8I_197_MONOMER or MetaCyc_GJ8I_4718_MONOMER | -
L-Phenylalanine:2-oxoglutarate aminotransferase | 2-oxoglutarate + L-phenylalanine <=> keto-phenylpyruvate + L-glutamate | intracellular | 2.6.1.1, 2.6.1.24, 2.6.1.42, 2.6.1.5, 2.6.1.57, 2.6.1.58, 2.6.1.60, 2.6.1.7, 2.6.1.9 | ECIAI39_4474 or ECIAI39_0997 or ECIAI39_2219 or MetaCyc_GJ8I_2292_MONOMER or MetaCyc_GJ8I_4343_MONOMER or MetaCyc_GJ8I_4637_MONOMER | -
L-phenylalanine:pyruvate aminotransferase | pyruvate + L-phenylalanine <=> keto-phenylpyruvate + L-alanine zwitterion | intracellular | 2.6.1.58 | ECIAI39_0997 or ECIAI39_2219 or ECIAI39_4474 | -
L-Lysine:NAD+ 6-oxidoreductase (deaminating) | H2O + L-lysinium(1+) + NAD(+) <=> H(+) + NADH(2-) + NH4(+) + allysine zwitterion | intracellular | 1.4.1.18 | - | -
(S)-2-Amino-6-oxohexanoate hydro-lyase (spontaneous) | H(+) + H2O + L-1-piperideine-6-carboxylate <=> allysine zwitterion | intracellular | 1.4.1.18 | - | -

Subsystem: Tropane, piperidine and pyridine alkaloid biosynthesis